Triacylglycerol Degradation TG(18:3(6Z,9Z,12Z)/22:0/18:3(9Z,12Z,15Z)) (SMP0013314, PW014178)

Organism: Arabidopsis thaliana
Category: Metabolite Pathway / Metabolic

Description
In higher plants, the primary seed storage reserve is triacylglycerol rather than carbohydrates. Thus, triacylglycerol degradation is an important pathway from which plants obtain energy for growth. First, triacylglycerol lipase, an enzyme localized to the oil body (storage vacuole) membrane, catalyzes the conversion of a triglyceride into a 1,2-diglyceride. Second, the predicted enzyme diglyceride lipase (coloured orange in the image) is theorized to catalyze the conversion of a 1,2-diglyceride iinto a 2-acylglycerol. Third, a 2-acylglycerol is spontaneously converted into a 1-monoglyceride. Fourth, acylhydrolase catalyzes the conversion of a 1-monoglyceride into glycerol. Fifth, glycerol kinase catalyzes the conversion of glycerol into glycerol 3-phosphate. Sixth, glycerol-3-phosphate dehydrogenase (coloured dark green in the image), localized to the mitochondrial inner membrane, catalyzes the conversion of glycerol 3-phosphate into glycerone phosphate.

Proteins
glycerol kinase (NHO1, Q9M8L4); acylhydrolase (DSEL, O49523); glycerol 3-phosphate transporter (?, Z0Z000); glycerol-3-phosphate dehydrogenase (SDP6, Q9SS48); diglyceride lipase (?, Z0Z000); triacylglycerol lipase (SDP1, Q9LZA6)

Metabolites
Adenosine diphosphate; Adenosine triphosphate; Alpha-Linolenic acid; Behenic acid; DG(18:3(6Z,9Z,12Z)/22:0/0:0); Gamma-Linolenic acid; Glycerol; Glycerol 3-phosphate; Glycerone phosphate; Hydrogen Ion; MG(0:0/22:0/0:0); MG(22:0/0:0/0:0); TG(18:3(6Z,9Z,12Z)/22:0/18:3(9Z,12Z,15Z)); Water; an electron-transfer quinone; electron-transfer quinol

Reactions
1. Water + TG(18:3(6Z,9Z,12Z)/22:0/18:3(9Z,12Z,15Z)) => DG(18:3(6Z,9Z,12Z)/22:0/0:0) + Alpha-Linolenic acid + Hydrogen Ion; catalysed by triacylglycerol lipase (SDP1); EC 3.1.1.3
2. Water + DG(18:3(6Z,9Z,12Z)/22:0/0:0) => Gamma-Linolenic acid + MG(0:0/22:0/0:0) + Hydrogen Ion; catalysed by diglyceride lipase (?); EC 3.1.1.34/3.1.1.79
3. MG(0:0/22:0/0:0) => MG(22:0/0:0/0:0); spontaneous
4. Water + MG(22:0/0:0/0:0) => Glycerol + Hydrogen Ion + Behenic acid; catalysed by acylhydrolase (DSEL); EC 3.1.1.23
5. Glycerol + Adenosine triphosphate <=> Adenosine diphosphate + Hydrogen Ion + Glycerol 3-phosphate; catalysed by glycerol kinase (NHO1); EC 2.7.1.30
6. Transport: Glycerol 3-phosphate [Cytosol] => Glycerol 3-phosphate [Mitochondrial Inner Membrane]; transporter: glycerol 3-phosphate transporter (?)
7. Glycerol 3-phosphate + an electron-transfer quinone => Glycerone phosphate + electron-transfer quinol; catalysed by glycerol-3-phosphate dehydrogenase (SDP6); EC 1.1.5.3

Linked pathways
diacylglycerol and triacylglycerol biosynthesis via TG(18:3(6Z,9Z,12Z)/22:0/18:3(9Z,12Z,15Z))

References
PMID 22303259, PMID 21477884, PMID 14756771, PMID 12586344, PMID 11130712, PMID 27862469, PMID 11130713